# Butanoate metabolism - Campylobacter jejuni subsp. jejuni MTVDSCj20
KEGG pathway cjv00650
Organism: Campylobacter jejuni subsp. jejuni MTVDSCj20 (Prokaryotes > Bacteria > Campylobacterota > Campylobacter)
Derived from the reference map by orthology, which does not show that the pathway is active here.
Class: Metabolism > Carbohydrate metabolism

## Reactions
  Succinate <=> Fumarate. Quinone + Succinate <=> Hydroquinone + Fumarate (R02164, EC 1.3.5.1). Catalysed by succinate dehydrogenase flavoprotein subunit: frdA (MTVDSCj20_0379); succinate dehydrogenase iron-sulfur subunit: mfrB (MTVDSCj20_0412); succinate dehydrogenase cytochrome b subunit: mfrE (MTVDSCj20_0413); succinate dehydrogenase iron-sulfur subunit: frdB (MTVDSCj20_0380); succinate dehydrogenase subunit C: frdC (MTVDSCj20_0378).
  Pyruvate => (S)-2-Acetolactate. (S)-2-Acetolactate + CO2 <=> 2 Pyruvate (R00226, EC 2.2.1.6). Catalysed by acetolactate synthase I/II/III large subunit: ilvI (MTVDSCj20_0594); acetolactate synthase I/III small subunit: ilvH (MTVDSCj20_0595).
  Pyruvate => Acetyl-CoA. 2 Reduced ferredoxin + Acetyl-CoA + CO2 + 2 H+ <=> 2 Oxidized ferredoxin + Pyruvate + CoA (R01196, EC 1.2.7.1, 1.2.7.11). Catalysed by 2-oxoglutarate/2-oxoacid ferredoxin oxidoreductase subunit alpha: oorA (MTVDSCj20_0553); 2-oxoglutarate/2-oxoacid ferredoxin oxidoreductase subunit beta: oorB (MTVDSCj20_0554); pyruvate-ferredoxin/flavodoxin oxidoreductase: por (MTVDSCj20_1441).
